# Phospholipid Biosynthesis CL(17:0cycw7/17:0cycw7/14:0/19:0cycw7) (SMP0122032, PW123340)

Organism: Pseudomonas aeruginosa
Category: Metabolite Pathway / Metabolic
Propagated by homology from SMP0001722

## Summary
Phospholipids are membrane components in P. aeruginosa. All phospholipids contain sn-glycerol-3-phosphate esterified with fatty acids at the sn-1 and sn-2 positions. The reaction starts from a glycerone phosphate (dihydroxyacetone phosphate) produced in glycolysis. The glycerone phosphate is transformed into an sn-glycerol 3-phosphate (glycerol 3 phosphate) by NADPH-driven glycerol-3-phosphate dehydrogenase. sn-Glycerol 3-phosphate is transformed to a 1-acyl-sn-glycerol 3-phosphate (lysophosphatidic acid). This can be achieved by an sn-glycerol-3-phosphate acyltransferase that interacts either with a long-chain acyl-CoA or with an acyl-[acp]. The 1-acyl-sn-glycerol 3-phosphate is transformed into a 1,2-diacyl-sn-glycerol 3-phosphate (phosphatidic acid) through a 1-acylglycerol-3-phosphate O-acyltransferase. This compound is then converted into a CPD-diacylglycerol through a CTP phosphatidate cytididyltransferase. CPD-diacylglycerol can be transformed either into an L-1-phosphatidylserine or an L-1-phosphatidylglycerol-phosphate through a phosphatidylserine synthase or a phosphatidylglycerophosphate synthase, respectively. The L-1-phosphatidylserine transforms into L-1-phosphatidylethanolamine through a phosphatidylserine decarboxylase. On the other hand, L-1-phosphatidylglycerol-phosphate gets transformed into an L-1-phosphatidyl-glycerol through a phosphatidylglycerophosphatase. These 2 products combine to produce a cardiolipin and an ethanolamine. The L-1 phosphatidyl-glycerol can also interact with cardiolipin synthase resulting in a glycerol and a cardiolipin.

## Steps
1. Dihydroxyacetone phosphate + Hydrogen Ion + NADPH => NADP + Glycerol 3-phosphate; enzyme: glycerol-3-phosphate dehydrogenase (aerobic); EC 1.1.1.94
2. CDP-DG(14:0/19:0cycw7) + Glycerol 3-phosphate => Cytidine monophosphate + Hydrogen Ion + PGP(14:0/19:0cycw7); EC 2.7.8.5
3. Water + PGP(14:0/19:0cycw7) => PG(14:0/19:0cycw7) + Phosphate; enzyme: phosphatidylglycerophosphatase
4. PG(17:0cycw7/17:0cycw7) + PG(14:0/19:0cycw7) => Glycerol + CL(17:0cycw7/17:0cycw7/14:0/19:0cycw7); enzyme: cardiolipin synthase (clsA); EC 2.7.8.-
5. 9,10-Methylenehexadecanoyl-CoA + Glycerol 3-phosphate => Coenzyme A + LPA(17:0cycw7/0:0); enzyme: Glycerol-3-phosphate acyltransferase (plsB)
6. LPA(17:0cycw7/0:0) + acyl-[acp] => a holo-[acyl-carrier protein] + PA(17:0cycw7/17:0cycw7); EC 2.3.1.51
7. Cytidine triphosphate + Hydrogen Ion + PA(17:0cycw7/17:0cycw7) => CDP-DG(17:0cycw7/17:0cycw7) + Pyrophosphate
8. CDP-DG(17:0cycw7/17:0cycw7) + L-Serine => Cytidine monophosphate + PS(17:0cycw7/17:0cycw7) + Hydrogen Ion
9. PS(17:0cycw7/17:0cycw7) + Hydrogen Ion => PE(17:0cycw7/17:0cycw7) + Carbon dioxide; enzyme: Phosphatidylserine decarboxylase proenzyme (psd)
10. PE(17:0cycw7/17:0cycw7) + PG(14:0/19:0cycw7) => Ethanolamine + CL(17:0cycw7/17:0cycw7/14:0/19:0cycw7)
11. LPA(17:0cycw7/0:0) + 9,10-Methylenehexadecanoyl-CoA => Coenzyme A + PA(17:0cycw7/17:0cycw7)
12. acyl-[acp] + Glycerol 3-phosphate => LPA(17:0cycw7/0:0) + a holo-[acyl-carrier protein]; enzyme: Glycerol-3-phosphate acyltransferase (plsB); EC 2.3.1.15

## Linked pathways
Glycolysis and Pyruvate Dehydrogenase (SMP0000807) via Dihydroxyacetone phosphate

## Proteins
Cardiolipin synthase A (clsA, B7V5T6); acyl-[acp]; Phosphatidylserine decarboxylase proenzyme (psd, A6VD70); Glycerol-3-phosphate acyltransferase (plsB, B7V2U0)

## Metabolites
9,10-Methylenehexadecanoyl-CoA; CDP-DG(14:0/19:0cycw7); CDP-DG(17:0cycw7/17:0cycw7); CL(17:0cycw7/17:0cycw7/14:0/19:0cycw7); Carbon dioxide; Coenzyme A; Cytidine monophosphate; Cytidine triphosphate; Dihydroxyacetone phosphate; Ethanolamine; Glycerol; Glycerol 3-phosphate; Hydrogen Ion; L-Serine; LPA(17:0cycw7/0:0); NADP; NADPH; PA(17:0cycw7/17:0cycw7); PE(17:0cycw7/17:0cycw7); PG(14:0/19:0cycw7); PG(17:0cycw7/17:0cycw7); PGP(14:0/19:0cycw7); PS(17:0cycw7/17:0cycw7); Phosphate; Pyrophosphate; Water; a holo-[acyl-carrier protein]

## References
PMID 17038190, PMID 28767643, PMID 8654980, PMID 10984043, PMID 19047519